bin26.mdl (vicru93/Community-scale-metabolic-modelling-in-AD), a genome-scale metabolic model of an organism or community that the file does not name: subsystems with one or two reactions
The model file names no subsystems; reactions are grouped by the subsystem or pathway that their identifiers have in BiGG, VMH, KEGG or MetaCyc, so a group may be only a fragment of its pathway.

Amino Acid Metabolism
- H2O + gly-asp-L ⇌ Glycine + L-Aspartate in the cytosol. aminopeptidase (EC 3.4.13.18), encoded by bin26.fa_assembly.RAST.CDS.1365_mRNA and bin26.fa_assembly.RAST.CDS.1365.
- H2O + gly-glu-L ⇌ L-Glutamate + Glycine in the cytosol. methionyl aminopeptidase, encoded by bin26.fa_assembly.RAST.CDS.1365_mRNA and bin26.fa_assembly.RAST.CDS.1365.

(aminomethyl)phosphonate degradation
- H2O + PPi → 2 Phosphate + H+ in the cytosol. diphosphate phosphohydrolase (EC 3.6.1.1), encoded by bin26.fa_assembly.RAST.CDS.1445_mRNA and bin26.fa_assembly.RAST.CDS.1445.

Cysteine Metabolism
- H2S2O3 + O-Acetyl-L-serine + trdrd → Acetate + H+ + Sulfite + L-Cysteine + trdox in the cytosol. O3-acetyl-L-serine:thiosulfate 2-amino-2-carboxyethyltransferase (reducing, L-cysteine-forming) (EC 2.5.1.49, 2.5.1.47), encoded by bin26.fa_assembly.RAST.CDS.1371_mRNA and bin26.fa_assembly.RAST.CDS.1371 and bin26.fa_assembly.RAST.CDS.1618 and bin26.fa_assembly.RAST.CDS.1618_mRNA.
- H2O + Adenosine 3-5-bisphosphate → Phosphate + AMP in the cytosol. Adenosine 3',5'-bisphosphate 3'-phosphohydrolase (EC 3.1.3.7), no gene assigned.

Transport, Nuclear
- H2O [extracellular space] ⇌ H2O [cytosol]. H2Ot5, encoded by bin26.fa_assembly.RAST.CDS.227 and bin26.fa_assembly.RAST.CDS.227_mRNA.
- NH3 [extracellular space] ⇌ NH3 [cytosol]. Ammonia transport via diffusion, encoded by bin26.fa_assembly.RAST.CDS.2128_mRNA and bin26.fa_assembly.RAST.CDS.2128 and bin26.fa_assembly.RAST.CDS.2068 and bin26.fa_assembly.RAST.CDS.2068_mRNA.

Inositol phosphate metabolism
- H2O + Inositol 1-phosphate → Phosphate + L-Inositol in the cytosol. 1D-myo-Inositol 1-phosphate phosphohydrolase (EC 3.1.3.25), encoded by bin26.fa_assembly.RAST.CDS.1137.
- H2O + Inositol 4-phosphate → Phosphate + L-Inositol in the cytosol. 1D-myo-Inositol 4-phosphate phosphohydrolase (EC 3.1.3.25), encoded by bin26.fa_assembly.RAST.CDS.1137.

Phenylalanine metabolism
- NAD + CoA + Acetaldehyde ⇌ NADH + Acetyl-CoA + H+ in the cytosol. acetaldehyde:NAD+ oxidoreductase (CoA-acetylating) (EC 1.2.1.10), encoded by bin26.fa_assembly.RAST.CDS.527 and bin26.fa_assembly.RAST.CDS.527_mRNA.
- 2-Oxoglutarate + L-Phenylalanine ⇌ L-Glutamate + Phenylpyruvate in the cytosol. L-Phenylalanine:2-oxoglutarate aminotransferase (EC 2.6.1.5, 2.6.1.1, 2.6.1.9, 2.6.1.57, 2.6.1.58), encoded by (bin26.fa_assembly.RAST.CDS.1529_mRNA and bin26.fa_assembly.RAST.CDS.1529 and bin26.fa_assembly.RAST.CDS.1975 and bin26.fa_assembly.RAST.CDS.2207 and bin26.fa_assembly.RAST.CDS.171 and bin26.fa_assembly.RAST.CDS.171_mRNA and bin26.fa_assembly.RAST.CDS.1975_mRNA) or bin26.fa_assembly.RAST.CDS.2129 or (bin26.fa_assembly.RAST.CDS.2129 and bin26.fa_assembly.RAST.CDS.2207).

Steroid hormone biosynthesis
- H2O + Estrone 3-sulfate ⇌ Sulfate + H+ + Estrone in the cytosol. Estrone 3-sulfate sulfohydrolase (EC 3.1.6.1, 3.1.6.2), encoded by bin26.fa_assembly.RAST.CDS.1871_mRNA and bin26.fa_assembly.RAST.CDS.1798 and bin26.fa_assembly.RAST.CDS.1627 and bin26.fa_assembly.RAST.CDS.1871 and bin26.fa_assembly.RAST.CDS.1798_mRNA and bin26.fa_assembly.RAST.CDS.1627_mRNA and bin26.fa_assembly.RAST.CDS.1799 and bin26.fa_assembly.RAST.CDS.1799_mRNA.

L-lysine biosynthesis I
- Pyruvate + L-Aspartate4-semialdehyde → 2 H2O + H+ + Dihydrodipicolinate in the cytosol. L-Aspartate-4-semialdehyde hydro-lyase (adding pyruvate and cyclizing) (EC 4.2.1.52), encoded by bin26.fa_assembly.RAST.CDS.2709_mRNA and bin26.fa_assembly.RAST.CDS.2709.

Peptidoglycan Metabolism
- ATP + NH3 + Undecaprenyl-diphospho-N-acetylmuramoyl-(N-acetylglucosamine)-L-alanyl-D-glutamyl-L-lysyl-D-alanyl-D-alanine → ADP + Phosphate + H+ + Undecaprenyl-diphospho-N-acetylmuramoyl-(N-acetylglucosamine)-L-alanyl-D-glutaminyl-L-lysyl-D-alanyl-D-alanine in the cytosol. Undecaprenyl-diphospho-N-acetylmuramoyl-(N-acetylglucosamine)- (EC 6.3.1.2), encoded by bin26.fa_assembly.RAST.CDS.516_mRNA and bin26.fa_assembly.RAST.CDS.516 and bin26.fa_assembly.RAST.CDS.290_mRNA and bin26.fa_assembly.RAST.CDS.290.

Synthesis and degradation of ketone bodies
- H2O + Acetyl-CoA + Acetoacetyl-CoA → CoA + H+ + HMG-CoA in the cytosol. acetyl-CoA:acetoacetyl-CoA C-acetyltransferase (thioester-hydrolysing, carboxymethyl-forming) (EC 2.3.3.10, 4.1.3.5), encoded by bin26.fa_assembly.RAST.CDS.2550_mRNA and bin26.fa_assembly.RAST.CDS.2550.

Pyruvate metabolism
- H2O + ATP + Pyruvate → Phosphate + AMP + Phosphoenolpyruvate + 3 H+ in the cytosol. ATP:pyruvate,water phosphotransferase (EC 2.7.9.2), encoded by bin26.fa_assembly.RAST.CDS.890_mRNA and bin26.fa_assembly.RAST.CDS.890 and bin26.fa_assembly.RAST.CDS.1025_mRNA and bin26.fa_assembly.RAST.CDS.1025.
- H2O + Acetylphosphate → Phosphate + Acetate + H+ in the cytosol. Acetyl phosphate phosphohydrolase (EC 3.6.1.7), encoded by bin26.fa_assembly.RAST.CDS.347 and bin26.fa_assembly.RAST.CDS.616_mRNA and bin26.fa_assembly.RAST.CDS.876 and bin26.fa_assembly.RAST.CDS.616.

Biotin metabolism
- ATP + BIOT → PPi + Biotinyl-5-AMP in the cytosol. Biotin:CoA ligase (AMP-forming) (EC 6.3.4.11, 6.3.4.10, 6.2.1.11, 6.3.4.9, 6.3.4.15), encoded by bin26.fa_assembly.RAST.CDS.424.
- Biotinyl-5-AMP + Apo-[carboxylase] ⇌ AMP + H+ + Holo-[carboxylase] in the cytosol. Biotinyl-5'-AMP:apo-[carboxylase] ligase (AMP-forming) (EC 6.3.4.11, 6.3.4.9, 6.3.4.15, 6.3.4.10), encoded by bin26.fa_assembly.RAST.CDS.424.

superoxide radicals degradation
- O2 + H2O2 → 2 H+ + 2 O2- in the cytosol. Superoxide:superoxide oxidoreductase (EC 1.15.1.1), encoded by bin26.fa_assembly.RAST.CDS.865 and bin26.fa_assembly.RAST.CDS.865_mRNA.

Ubiquinone and other terpenoid-quinone biosynthesis
- 2-Oxoglutarate + L-Tyrosine ⇌ L-Glutamate + p-hydroxyphenylpyruvate in the cytosol. L-Tyrosine:2-oxoglutarate aminotransferase (EC 2.6.1.5, 2.6.1.1, 2.6.1.9, 2.6.1.57), encoded by (bin26.fa_assembly.RAST.CDS.1529_mRNA and bin26.fa_assembly.RAST.CDS.1529 and bin26.fa_assembly.RAST.CDS.1975 and bin26.fa_assembly.RAST.CDS.2207 and bin26.fa_assembly.RAST.CDS.171 and bin26.fa_assembly.RAST.CDS.171_mRNA and bin26.fa_assembly.RAST.CDS.1975_mRNA) or bin26.fa_assembly.RAST.CDS.2129 or (bin26.fa_assembly.RAST.CDS.2129 and bin26.fa_assembly.RAST.CDS.2207).

Respiration
- ATP + Phosphate ⇌ ADP + PPi in the cytosol. polyphosphate kinase (EC 2.7.4.1), encoded by bin26.fa_assembly.RAST.CDS.487 and bin26.fa_assembly.RAST.CDS.487_mRNA.
- ATP + PPi + H+ ⇌ ADP + Triphosphate in the cytosol. polyphosphate kinase (EC 2.7.4.1), encoded by bin26.fa_assembly.RAST.CDS.487 and bin26.fa_assembly.RAST.CDS.487_mRNA.

rubber biosynthesis
- Isopentenyldiphosphate + Farnesyldiphosphate → PPi + H+ + trans,trans,cis-Geranylgeranyl diphosphate in the cytosol. Farnesyl diphosphate:Isopentenyl diphosphate farnesyl cistransferase (EC 2.5.1.-), encoded by bin26.fa_assembly.RAST.CDS.2013_mRNA and bin26.fa_assembly.RAST.CDS.2013.

Carbon fixation in photosynthetic organisms
- H2O + CO2 + D-Ribulose 1,5-bisphosphate ⇌ 2 H+ + 2 3-Phosphoglycerate in the cytosol. 3-phospho-D-glycerate carboxy-lyase (dimerizing; D-ribulose-1,5-bisphosphate-forming) (EC 4.1.1.39), encoded by bin26.fa_assembly.RAST.CDS.1740 and bin26.fa_assembly.RAST.CDS.1740_mRNA.
- Phosphate + D-fructose-6-phosphate → D-Erythrose4-phosphate + H2O + Acetylphosphate in the cytosol. D-fructose-6-phosphate D-erythrose-4-phosphate-lyase (adding phosphate; acetyl-phosphate-forming) (EC 4.1.2.22), no gene assigned.

Peptidoglycan biosynthesis
- ATP + NH3 + Undecaprenyl-diphospho-N-acetylmuramoyl-(N-acetylglucosamine)-L-alanyl-gamma-D-glutamyl-L-lysyl-D-alanyl-D-alanine → ADP + Phosphate + H+ + Undecaprenyl-diphospho-N-acetylmuramoyl-(N-acetylglucosamine)-L-alanyl-D-isoglutaminyl-L-lysyl-D-alanyl-D-alanine in the cytosol. Undecaprenyl-diphospho-N-acetylmuramoyl-(N-acetylglucosamine)-L-alanyl-gamma-D-glutamyl-L-lysyl-D-alanyl-D-alanine:ammonia ligase (ADP-forming) (EC 6.3.5.-), encoded by bin26.fa_assembly.RAST.CDS.516_mRNA and bin26.fa_assembly.RAST.CDS.516 and bin26.fa_assembly.RAST.CDS.290_mRNA and bin26.fa_assembly.RAST.CDS.290.
- ATP + NH3 + Undecaprenyl-diphospho-N-acetylmuramoyl--N-acetylglucosamine-L-ala-D-glu-meso-2-6-diaminopimeloyl-D-ala-D-ala → ADP + Phosphate + H+ + Undecaprenyl-diphospho-N-acetylmuramoyl-(N-acetylglucosamine)-L-alanyl-D-glutaminyl-meso-2,6-diaminopimeloyl-D-alanyl-D-alanine in the cytosol. Undecaprenyl-diphospho-N-acetylmuramoyl-(N-acetylglucosamine)- (EC 6.3.1.2), encoded by bin26.fa_assembly.RAST.CDS.516_mRNA and bin26.fa_assembly.RAST.CDS.516 and bin26.fa_assembly.RAST.CDS.290_mRNA and bin26.fa_assembly.RAST.CDS.290.

Fatty acid activation
- ATP + CoA + hexadecenoate → PPi + AMP + Hexadecenoyl-CoA in the cytosol. fatty-acid--CoA ligase (hexadecenoate), peroxisomal, encoded by bin26.fa_assembly.RAST.CDS.712_mRNA and bin26.fa_assembly.RAST.CDS.754_mRNA and bin26.fa_assembly.RAST.CDS.646_mRNA and bin26.fa_assembly.RAST.CDS.646 and bin26.fa_assembly.RAST.CDS.712 and bin26.fa_assembly.RAST.CDS.754.
- ATP + CoA + octadecenoate → PPi + AMP + Octadecenoyl-CoA in the cytosol. fatty-acid--CoA ligase (octadecenoate), encoded by bin26.fa_assembly.RAST.CDS.712_mRNA and bin26.fa_assembly.RAST.CDS.754_mRNA and bin26.fa_assembly.RAST.CDS.646_mRNA and bin26.fa_assembly.RAST.CDS.646 and bin26.fa_assembly.RAST.CDS.712 and bin26.fa_assembly.RAST.CDS.754.

Tyrosine metabolism
- H+ + Fumarate + Acetoacetate ⇌ H2O + Fumarylacetoacetate in the cytosol. 4-fumarylacetoacetate fumarylhydrolase (EC 3.7.1.2), encoded by bin26.fa_assembly.RAST.CDS.322 and bin26.fa_assembly.RAST.CDS.322_mRNA.
- H+ + L-Tyrosine → CO2 + Tyramine in the cytosol. L-tyrosine carboxy-lyase (tyramine-forming) (EC 4.1.1.25, 4.1.1.28), encoded by bin26.fa_assembly.RAST.CDS.891_mRNA and bin26.fa_assembly.RAST.CDS.891.

adenosylcobalamin biosynthesis II (aerobic)
- S-Adenosyl-L-methionine + UroporphyrinogenIII ⇌ S-Adenosyl-homocysteine + H+ + Precorrin 1 in the cytosol. S-adenosyl-L-methionine:uroporphyrinogen-III C-methyltransferase (EC 2.1.1.107), encoded by bin26.fa_assembly.RAST.CDS.14 and bin26.fa_assembly.RAST.CDS.14_mRNA.
- S-Adenosyl-L-methionine + Precorrin 1 ⇌ S-Adenosyl-homocysteine + Precorrin 2 in the cytosol. S-adenosyl-L-methionine:precorrin-1 C-methyltransferase (EC 2.1.1.107), encoded by bin26.fa_assembly.RAST.CDS.14 and bin26.fa_assembly.RAST.CDS.14_mRNA.

Butanoate metabolism
- ATP + CoA + Acetoacetate → PPi + AMP + H+ + Acetoacetyl-CoA in the cytosol. Acetoacetate:CoA ligase (AMP-forming) (EC 6.2.1.16), encoded by bin26.fa_assembly.RAST.CDS.712_mRNA and bin26.fa_assembly.RAST.CDS.754_mRNA and bin26.fa_assembly.RAST.CDS.646_mRNA and bin26.fa_assembly.RAST.CDS.646 and bin26.fa_assembly.RAST.CDS.712 and bin26.fa_assembly.RAST.CDS.754.
- H+ + (2S)-2-hydroxy-2-methyl-3-oxobutanoate → CO2 + (-)-acetoin in the cytosol. (S)-2-Hydroxy-2-methyl-3-oxobutanoate carboxy-lyase (EC 4.1.1.5), encoded by bin26.fa_assembly.RAST.CDS.1878 and bin26.fa_assembly.RAST.CDS.1878_mRNA.

Vitamin B6 metabolism
- H2O + 4-(Phosphonooxy)-threonine → Phosphate + 4-Hydroxy-L-threonine in the cytosol. O-Phospho-4-hydroxy-L-threonine phospho-lyase (adding water) (EC 4.2.3.1), encoded by bin26.fa_assembly.RAST.CDS.2668_mRNA and bin26.fa_assembly.RAST.CDS.2668.
- L-Glutamine + Glyceraldehyde3-phosphate + D-Ribulose5-phosphate → 3 H2O + Phosphate + Pyridoxal phosphate + L-Glutamate + H+ in the cytosol. Pyridoxal 5-phosphate synthase, encoded by bin26.fa_assembly.RAST.CDS.1213_mRNA and bin26.fa_assembly.RAST.CDS.1212_mRNA and bin26.fa_assembly.RAST.CDS.1213 and bin26.fa_assembly.RAST.CDS.1212 and bin26.fa_assembly.RAST.CDS.978_mRNA and bin26.fa_assembly.RAST.CDS.978.

Sulfur metabolism
- 3-phosphoadenylylsulfate + trdrd → Adenosine 3-5-bisphosphate + H+ + Sulfite + trdox in the cytosol. adenosine 3',5'-bisphosphate,sulfite:oxidized-thioredoxin oxidoreductase (3'-phosphoadenosine-5'-phosphosulfate -forming) (EC 1.8.4.8), encoded by bin26.fa_assembly.RAST.CDS.384 and bin26.fa_assembly.RAST.CDS.2512.
- H2O + Homocysteine → NH3 + H+ + 2-Oxobutyrate + H2S in the cytosol. L-homocysteine hydrogen-sulfide-lyase (deaminating; 2-oxobutanoate-forming) (EC 4.4.1.2), no gene assigned.

pyruvate to cytochrome bo oxidase electron transfer
- H2O + Pyruvate + Ubiquinone-8 → CO2 + Acetate + Ubiquinol-8 in the cytosol. pyruvic (cytochrome b1) dehydrogenase (EC 1.2.5.1, 1.2.2.2), encoded by bin26.fa_assembly.RAST.CDS.930_mRNA and bin26.fa_assembly.RAST.CDS.930.

long-chain fatty acid activation
- ATP + CoA + ocdca → PPi + AMP + H+ + strcoa in the cytosol. acyl-coenzyme A ligase (EC 6.2.1.3), encoded by bin26.fa_assembly.RAST.CDS.712_mRNA and bin26.fa_assembly.RAST.CDS.754_mRNA and bin26.fa_assembly.RAST.CDS.646_mRNA and bin26.fa_assembly.RAST.CDS.646 and bin26.fa_assembly.RAST.CDS.712 and bin26.fa_assembly.RAST.CDS.754.
- ATP + CoA + Myristic acid → PPi + AMP + H+ + Myristoyl-CoA in the cytosol. acyl-coenzyme A ligase (EC 6.2.1.3), encoded by bin26.fa_assembly.RAST.CDS.712_mRNA and bin26.fa_assembly.RAST.CDS.754_mRNA and bin26.fa_assembly.RAST.CDS.646_mRNA and bin26.fa_assembly.RAST.CDS.646 and bin26.fa_assembly.RAST.CDS.712 and bin26.fa_assembly.RAST.CDS.754.

TCA cycle
- NAD + Dihydrolipoamide ⇌ NADH + H+ + Lipoamide in the cytosol. Dihydrolipoamide:NAD+ oxidoreductase (EC 1.8.1.4), encoded by bin26.fa_assembly.RAST.CDS.1157 and bin26.fa_assembly.RAST.CDS.1157_mRNA.

nucleoside and nucleotide degradation (archaea)
- Phosphate + AMP ⇌ Adenine + Ribose 1,5-bisphosphate in the cytosol. RXN-8800, encoded by bin26.fa_assembly.RAST.CDS.2735 and bin26.fa_assembly.RAST.CDS.2735_mRNA.
- Ribose 1,5-bisphosphate ⇌ 2 H+ + D-Ribulose 1,5-bisphosphate in the cytosol. ribose 1,5-bisphosphate isomerase (EC 5.3.1.29), encoded by bin26.fa_assembly.RAST.CDS.1741.

beta-Alanine metabolism
- NADH + 2 H+ + beta-Alanine ⇌ H2O + NAD + 3-Aminopropanal in the cytosol. 3-aminopropanal:NAD+ oxidoreductase (EC 1.2.1.5, 1.2.1.3, 1.2.1.19, 1.2.1.-), encoded by bin26.fa_assembly.RAST.CDS.645 and bin26.fa_assembly.RAST.CDS.461 and bin26.fa_assembly.RAST.CDS.645_mRNA and bin26.fa_assembly.RAST.CDS.461_mRNA.

arsenic detoxification (mammals)
- Arsenite [cytosol] ⇌ Arsenite [extracellular space]. arsenite transporter via uniport, encoded by bin26.fa_assembly.RAST.CDS.332_mRNA and bin26.fa_assembly.RAST.CDS.332.

Cell Envelope Biosynthesis
- NADH + H+ + trans-octadec-2-enoyl-[acyl-carrier protein] ⇌ NAD + Octadecanoyl-ACP in the cytosol. enoyl-[acyl-carrier-protein] reductase (NADH) (n-C18:0) (EC 1.3.1.9), encoded by bin26.fa_assembly.RAST.CDS.868.

Cofactor and Prosthetic Group Metabolism
- H2O2 + trdrd → 2 H2O + trdox in the cytosol. hydrogen peroxide reductase (thioredoxin) (EC 1.11.1.-), encoded by (bin26.fa_assembly.RAST.CDS.2750 and bin26.fa_assembly.RAST.CDS.2750_mRNA) or (bin26.fa_assembly.RAST.CDS.2042_mRNA and bin26.fa_assembly.RAST.CDS.2042).

Cofactor and Prosthetic Group Biosynthesis
- H2O + NAD + AIR ⇌ NADH + 2 Formate + 4 H+ + 4-Amino-5-phosphomethyl-2-methylpyrimidine in the cytosol. 4-amino-2-methyl-5-phosphomethylpyrimidine synthetase, encoded by bin26.fa_assembly.RAST.CDS.534 and bin26.fa_assembly.RAST.CDS.1993 and bin26.fa_assembly.RAST.CDS.534_mRNA and bin26.fa_assembly.RAST.CDS.1537 and bin26.fa_assembly.RAST.CDS.1537_mRNA and bin26.fa_assembly.RAST.CDS.1993_mRNA.
- S-Adenosyl-L-methionine + 2 H+ + Cobalt-precorrin 2 ⇌ S-Adenosyl-homocysteine + Cobalt-precorrin 3 in the cytosol. Cobalt-precorrin-2 C(20)-methyltransferase (EC 2.1.1.151), encoded by bin26.fa_assembly.RAST.CDS.16 and bin26.fa_assembly.RAST.CDS.16_mRNA.

sedoheptulose bisphosphate bypass
- ATP + Sedoheptulose7-phosphate → ADP + H+ + Sedoheptulose 1,7-bisphosphate in the cytosol. ATP:Sedoheptulose 7-phosphate 1-phosphotransferase (EC 2.7.1.11), encoded by bin26.fa_assembly.RAST.CDS.903 and bin26.fa_assembly.RAST.CDS.903_mRNA.

pyruvate fermentation to ethanol II
- Pyruvate + H+ → CO2 + Acetaldehyde in the cytosol. pyruvate carboxy-lyase (acetaldehyde-forming) (EC 4.1.1.1), encoded by bin26.fa_assembly.RAST.CDS.922.

lactate biosynthesis (archaea)
- Glyceraldehyde3-phosphate → Phosphate + enolaldehyde in the cytosol. RXN-8075, encoded by bin26.fa_assembly.RAST.CDS.1111_mRNA and bin26.fa_assembly.RAST.CDS.1111.

biotin biosynthesis I
- NADPH + H+ + 3-Ketopimeloyl-ACP-methyl-esters ⇌ NADP + 3-hydroxypimeloyl-ACP-methyl-esters in the cytosol. 3-oxo-pimeloyl-[acp] methyl ester reductase (EC 1.1.1.100), encoded by bin26.fa_assembly.RAST.CDS.1857 and bin26.fa_assembly.RAST.CDS.1857_mRNA.
- NADPH + H+ + Enoylpimeloyl-ACP-methyl-esters ⇌ NADP + O-[S-(6-methoxycarbonylhexanoyl)pantetheine-4'-phosphoryl]-L-serine(1-) residue in the cytosol. RXN-11482 (EC 1.3.1.10), encoded by bin26.fa_assembly.RAST.CDS.868.

reductive acetyl coenzyme A pathway I (homoacetogenic bacteria)
- Acetyl-CoA + Corrinoid-Fe-S-proteins [c0] ⇌ CoA + CO + CH3-Co(III)FeSP in the cytosol. acetyl-CoA:corrinoid protein O-acetyltransferase (EC 2.3.1.169), encoded by bin26.fa_assembly.RAST.CDS.911_mRNA and bin26.fa_assembly.RAST.CDS.2145 and bin26.fa_assembly.RAST.CDS.2145_mRNA and bin26.fa_assembly.RAST.CDS.911.
- H2O + CO + 2 Oxidizedferredoxin ⇌ CO2 + 3 H+ + 2 Reducedferredoxin in the cytosol. [c0] (EC 1.2.7.4), encoded by bin26.fa_assembly.RAST.CDS.2147.

methanogenesis from H2 and CO2
- H2O + Formyl-methanofurans + 2 Oxidizedferredoxin ⇌ CO2 + H+ + Methanofurans + 2 Reducedferredoxin in the cytosol. [c0] (EC 1.2.7.12), encoded by bin26.fa_assembly.RAST.CDS.1696_mRNA and bin26.fa_assembly.RAST.CDS.1696 and bin26.fa_assembly.RAST.CDS.1986_mRNA and bin26.fa_assembly.RAST.CDS.671 and bin26.fa_assembly.RAST.CDS.673 and bin26.fa_assembly.RAST.CDS.672 and bin26.fa_assembly.RAST.CDS.1695_mRNA and bin26.fa_assembly.RAST.CDS.973_mRNA and bin26.fa_assembly.RAST.CDS.1694 and bin26.fa_assembly.RAST.CDS.973 and bin26.fa_assembly.RAST.CDS.1693_mRNA and bin26.fa_assembly.RAST.CDS.1986 and bin26.fa_assembly.RAST.CDS.1695 and bin26.fa_assembly.RAST.CDS.1693 and bin26.fa_assembly.RAST.CDS.1690_mRNA and bin26.fa_assembly.RAST.CDS.1694_mRNA and bin26.fa_assembly.RAST.CDS.673_mRNA and bin26.fa_assembly.RAST.CDS.671_mRNA and bin26.fa_assembly.RAST.CDS.1690 and bin26.fa_assembly.RAST.CDS.672_mRNA.
- H+ + H4MPT + Formyl-methanofurans → 5-Formyl-H4MPT + Methanofurans in the cytosol. formylmethanofuran-tetrahydromethanopterin formyltransferase (EC 2.3.1.101), encoded by bin26.fa_assembly.RAST.CDS.1842 and bin26.fa_assembly.RAST.CDS.1571 and bin26.fa_assembly.RAST.CDS.1842_mRNA and bin26.fa_assembly.RAST.CDS.1571_mRNA.

methanogenesis from acetate
- 1-[4-({(1R)-1-[(6S,7S)-2-amino-5,7-dimethyl-4-oxo-3,4,5,6,7,8-hexahydropteridin-6-yl]ethyl}amino)phenyl]-5-O-[5-O-({[(2S)-4-carboxylato-1-{[(1S)-1,3-dicarboxylatopropyl]amino}-1-oxobutan-2-yl]oxy}phosphinato)-alpha-DD-ribofuranosyl]-1-deoxy-D-ribitol + Corrinoid-Fe-S-proteins [c0] → tetrahydrosarcinapterin + CH3-Co(III)FeSP in the cytosol. 5-methyltetrahydrosarcinapterin:corrinoid/iron-sulfur protein Co-methyltransferase (EC 2.1.1.245), encoded by (bin26.fa_assembly.RAST.CDS.2144 and bin26.fa_assembly.RAST.CDS.2144_mRNA) or (bin26.fa_assembly.RAST.CDS.2143_mRNA and bin26.fa_assembly.RAST.CDS.2143).

pyruvate fermentation to acetate and lactate I
- NAD + CoA + Pyruvate ⇌ NADH + CO2 + Acetyl-CoA in the cytosol. pyruvate:NAD+ 2-oxidoreductase (CoA-acetylating) (EC 1.2.1.-, 1.8.1.4, 1.2.4.1, 2.3.1.12), encoded by bin26.fa_assembly.RAST.CDS.1157 and bin26.fa_assembly.RAST.CDS.1157_mRNA.

S-methyl-5'-thioadenosine degradation III
- H2O + H+ + 5-Methylthioadenosine ⇌ NH3 + 5'-Deoxy-5'-methylthioinosine in the cytosol. S-methyl-5'-thioadenosine amidohydrolase (EC 3.5.4.31), encoded by bin26.fa_assembly.RAST.CDS.711 or bin26.fa_assembly.RAST.CDS.711.

factor 420 biosynthesis
- S-Adenosyl-L-methionine + L-Tyrosine + 4--1-D-Ribitylamino-5-aminouracil → L-Methionine + H+ + 5'-Deoxyadenosine + Iminoglycine + 1-({5-amino-5-[(4-hydroxyphenyl)methyl]-2,6-dioxo-1,2,5,6-tetrahydropyrimidin-4-yl}amino)-1-deoxy-D-ribitol in the cytosol. [c0] (EC 2.5.1.147), encoded by bin26.fa_assembly.RAST.CDS.314 and bin26.fa_assembly.RAST.CDS.1999_mRNA and bin26.fa_assembly.RAST.CDS.314_mRNA and bin26.fa_assembly.RAST.CDS.1999 and bin26.fa_assembly.RAST.CDS.2000_mRNA and bin26.fa_assembly.RAST.CDS.2000.
- S-Adenosyl-L-methionine + 1-({5-amino-5-[(4-hydroxyphenyl)methyl]-2,6-dioxo-1,2,5,6-tetrahydropyrimidin-4-yl}amino)-1-deoxy-D-ribitol → NH3 + L-Methionine + H+ + 5'-Deoxyadenosine + 7,8-didemethyl-8-hydroxy-5-deazariboflavin in the cytosol. [c0] (EC 4.3.1.32), encoded by bin26.fa_assembly.RAST.CDS.314 and bin26.fa_assembly.RAST.CDS.1999_mRNA and bin26.fa_assembly.RAST.CDS.314_mRNA and bin26.fa_assembly.RAST.CDS.1999 and bin26.fa_assembly.RAST.CDS.2000_mRNA and bin26.fa_assembly.RAST.CDS.2000.

superpathway of branched chain amino acid biosynthesis
- NADP + (2R)-2,3-dihydroxy-3-methylbutanoate ⇌ NADPH + H+ + (2S)-2-hydroxy-2-methyl-3-oxobutanoate in the cytosol. (R)-2,3-Dihydroxy-3-methylbutanoate:NADP+ oxidoreductase (isomerizing) (EC 1.1.1.86), encoded by bin26.fa_assembly.RAST.CDS.1929 and bin26.fa_assembly.RAST.CDS.1929_mRNA.

coenzyme B/coenzyme M regeneration III (coenzyme F420-dependent)
- CoM-S-S-CoB + 2 Reduced-Factor-F420 + 2 Oxidizedferredoxin → 4 H+ + CoM + HTP + 2 Oxidized-Factor-F420 + 2 Reducedferredoxin in the cytosol. [c0] (EC 1.8.98.4), encoded by bin26.fa_assembly.RAST.CDS.1913 and bin26.fa_assembly.RAST.CDS.1913_mRNA.

bis(tungstenpterin) cofactor biosynthesis
- H2O [cytosol] + ATP [cytosol] + tungstate [extracellular space] → ADP [cytosol] + Phosphate [cytosol] + H+ [cytosol] + tungstate [cytosol]. tungstate transport via ABC system (periplasm) (EC 7.3.2.g), encoded by bin26.fa_assembly.RAST.CDS.1033 and bin26.fa_assembly.RAST.CDS.41 and bin26.fa_assembly.RAST.CDS.1033_mRNA and bin26.fa_assembly.RAST.CDS.949_mRNA and bin26.fa_assembly.RAST.CDS.950 and bin26.fa_assembly.RAST.CDS.1034_mRNA and bin26.fa_assembly.RAST.CDS.1034 and bin26.fa_assembly.RAST.CDS.949 and bin26.fa_assembly.RAST.CDS.41_mRNA and bin26.fa_assembly.RAST.CDS.950_mRNA.

ATP biosynthesis
- ADP [cytosol] + Phosphate [cytosol] + 4 H+ [extracellular space] ⇌ H2O [cytosol] + ATP [cytosol] + 3 H+ [cytosol]. F(1)-ATPase (EC 7.1.2.2, 3.6.3.14), encoded by (bin26.fa_assembly.RAST.CDS.1256_mRNA and bin26.fa_assembly.RAST.CDS.1256) or (bin26.fa_assembly.RAST.CDS.1049_mRNA and bin26.fa_assembly.RAST.CDS.1049 and bin26.fa_assembly.RAST.CDS.1661_mRNA and bin26.fa_assembly.RAST.CDS.1661) or (bin26.fa_assembly.RAST.CDS.1660_mRNA and bin26.fa_assembly.RAST.CDS.1048 and bin26.fa_assembly.RAST.CDS.1660 and bin26.fa_assembly.RAST.CDS.1048_mRNA) or (bin26.fa_assembly.RAST.CDS.2502 and bin26.fa_assembly.RAST.CDS.2502_mRNA and bin26.fa_assembly.RAST.CDS.1258_mRNA and bin26.fa_assembly.RAST.CDS.1258) or (bin26.fa_assembly.RAST.CDS.1257 and bin26.fa_assembly.RAST.CDS.1257_mRNA) or (bin26.fa_assembly.RAST.CDS.1259 and bin26.fa_assembly.RAST.CDS.1259_mRNA and bin26.fa_assembly.RAST.CDS.2503_mRNA and bin26.fa_assembly.RAST.CDS.2503) or (bin26.fa_assembly.RAST.CDS.2504 and bin26.fa_assembly.RAST.CDS.1260_mRNA and bin26.fa_assembly.RAST.CDS.2504_mRNA and bin26.fa_assembly.RAST.CDS.1260).

thiamine diphosphate biosynthesis I (E. coli)
- 2 H+ + 4-Amino-2-methyl-5-diphosphomethylpyrimidine + (2R,5Z)-4-methyl-5-[2-(phosphonatooxy)ethylidene]-2,5-dihydro-1,3-thiazole-2-carboxylate → CO2 + PPi + Thiamine phosphate in the cytosol. thiamin phosphate synthase (EC 2.5.1.3), encoded by bin26.fa_assembly.RAST.CDS.1893_mRNA and bin26.fa_assembly.RAST.CDS.1893.

bis(guanylyl molybdenum cofactor) biosynthesis
- H+ + Molybdopterin + Mo-molybdopterin ⇌ H2O + bis(molybdenum cofactor) in the cytosol. [c0], encoded by bin26.fa_assembly.RAST.CDS.825 and bin26.fa_assembly.RAST.CDS.825_mRNA.
- 2 GTP + bis(molybdenum cofactor) ⇌ 2 PPi + bis(guanylyl molybdopterin) cofactor in the cytosol. [c0] (EC 2.7.7.77), encoded by bin26.fa_assembly.RAST.CDS.825 and bin26.fa_assembly.RAST.CDS.825_mRNA.

6-hydroxymethyl-dihydropterin diphosphate biosynthesis II (Methanocaldococcus)
- H2O + GTP → PPi + Formate + 2 H+ + (4R)-4-[(S)-(2-amino-4-oxo-3,4,7,8-tetrahydropteridin-6-yl)(hydroxy)methyl]-1,3,2-dioxaphospholan-2-olate 2-oxide in the cytosol. GTP cyclohydrolase IV (EC 3.5.4.39), encoded by bin26.fa_assembly.RAST.CDS.1930_mRNA and bin26.fa_assembly.RAST.CDS.1930.

guanylyl molybdenum cofactor biosynthesis
- GTP + Mo-molybdopterin ⇌ PPi + MGD in the cytosol. MobA (EC 2.7.7.77), encoded by bin26.fa_assembly.RAST.CDS.825 and bin26.fa_assembly.RAST.CDS.825_mRNA.

Entner-Doudoroff pathway III (semi-phosphorylative)
- H2O + NAD + Glyceraldehyde3-phosphate → NADH + 2 H+ + 3-Phosphoglycerate in the cytosol. RXN-3443 (EC 1.2.1.3), encoded by bin26.fa_assembly.RAST.CDS.645 and bin26.fa_assembly.RAST.CDS.461 and bin26.fa_assembly.RAST.CDS.645_mRNA and bin26.fa_assembly.RAST.CDS.461_mRNA.

thioredoxin pathway
- NADP + Red-Thioredoxin ⇌ NADPH + H+ + Ox-Thioredoxin in the cytosol. NADPH-thioredoxin reductase (EC 1.8.1.9), encoded by bin26.fa_assembly.RAST.CDS.2004_mRNA and bin26.fa_assembly.RAST.CDS.2004.

thiazole biosynthesis I (facultative anaerobic bacteria)
- C15812 + Adenylated-ThiS-Proteins + 2 Reducedferredoxin → AMP + Sulfur-Carrier-Proteins-ThiI + C-terminal Gly-NH-CH(2)-C(O)SH residue + 2 Oxidizedferredoxin in the cytosol. [c0], encoded by bin26.fa_assembly.RAST.CDS.962_mRNA and bin26.fa_assembly.RAST.CDS.456 and bin26.fa_assembly.RAST.CDS.355 and bin26.fa_assembly.RAST.CDS.962 and bin26.fa_assembly.RAST.CDS.355_mRNA and bin26.fa_assembly.RAST.CDS.456_mRNA.

glycogen degradation I
- Phosphate + Maltotetraose ⇌ Glucose-1-phosphate + Amylotriose in the cytosol. maltodextrin phosphorylase (EC 2.4.1.1), encoded by bin26.fa_assembly.RAST.CDS.1811 and bin26.fa_assembly.RAST.CDS.1089 and bin26.fa_assembly.RAST.CDS.1089_mRNA and bin26.fa_assembly.RAST.CDS.1811_mRNA.

thiazole component of thiamine diphosphate biosynthesis I
- L-Cysteine + Sulfur-Carrier-Proteins-ThiI → L-Alanine + C15812 in the cytosol. cysteine:[ThiI sulfur-carrier protein]-L-cysteine sulfurtransferase desulfurase, encoded by bin26.fa_assembly.RAST.CDS.1592 and bin26.fa_assembly.RAST.CDS.1481 and bin26.fa_assembly.RAST.CDS.1481_mRNA and bin26.fa_assembly.RAST.CDS.1617.

tetrahydromethanopterin biosynthesis
- 4-(beta-D-ribofuranosyl)-N-succinylaminobenzene 5'-phosphate ⇌ Fumarate + (1S)-1-(4-aminophenyl)-1,4-anhydro-5-O-phosphonato-D-ribitol in the cytosol. [c0] (EC 4.3.2.-), encoded by bin26.fa_assembly.RAST.CDS.830 and bin26.fa_assembly.RAST.CDS.1613.

Tryptophan metabolism
- 2-Amino-3-carboxymuconate semialdehyde → H2O + Quinolinate in the cytosol. rxn02989, no gene assigned.

Nucleotide Salvage Pathway
- H2O + ATP + H+ → NH3 + ITP in the cytosol. ATP aminohydrolase (EC 3.5.4.18), no gene assigned.

aminopropanol phosphate biosynthesis II
- H+ + L-2-Amino-acetoacetate → CO2 + Aminoacetone in the cytosol. L-2-amino-3-oxobutanoate decarboxylation (spontaneous), no gene assigned.

Transport, Vacuolar
- CO2 [extracellular space] ⇌ CO2 [cytosol]. CO2 transporter via diffusion, no gene assigned.

L-lysine degradation VII
- H2O2 + 2-Oxo-6-aminocaproate → H2O + CO2 + 5-Aminopentanoate in the cytosol. RXN-8243, no gene assigned.

coenzyme M biosynthesis I
- Sulfoacetaldehyde + L-Cysteine → 2-(sulfomethyl)thiazolidine-4-carboxylic acid + H2O in the cytosol. sulfomethyl thiazolidine synthase, no gene assigned.
- sulfoethylcysteine + H2O → NH3 + Pyruvate + CoM in the cytosol. coenzyme M synthase, no gene assigned.

Taurine and hypotaurine metabolism
- H+ + L-Cysteate → Taurine + CO2 in the cytosol. 3-Sulfo-L-alanine carboxy-lyase (taurine-forming) (EC 4.1.1.-, 4.1.1.15, 4.1.1.29), no gene assigned.
- 2-Oxoglutarate + Taurine → L-Glutamate + Sulfoacetaldehyde in the cytosol. Taurine:2-oxoglutarate aminotransferase (EC 2.6.1.55), no gene assigned.

Fatty Acid Degradation
- 2 Acetyl-CoA → CoA + Acetoacetyl-CoA in the cytosol. Acetyl-CoA:acetyl-CoA C-acetyltransferase (EC 2.3.1.9), no gene assigned.

Purine and Pyrimidine Biosynthesis
- H+ + dATP + GMP → GDP + dADP in the cytosol. guanylate kinase (GMP:dATP), no gene assigned.

Coenzyme M Biosynthesis
- NADH + H+ + 2-(sulfomethyl)thiazolidine-4-carboxylic acid → NAD + sulfoethylcysteine in the cytosol. sulfoethylcysteine synthase, no gene assigned.

Coenzyme B Biosynthesis
- 7-oxoheptanoic acid + NADH + H+ + L-Cysteine → 7-mercaptoheptanoic acid + NAD + L-Serine in the cytosol. 7-mercaptoheptanoate synthase, no gene assigned.

superpathway of chorismate metabolism
- H2O + GTP → Formate + H+ + 7,8-Dihydroneopterin 3'-triphosphate in the cytosol. GTP 7,8-8,9-dihydrolase (EC 3.5.4.16), no gene assigned.

Ascorbate and aldarate metabolism
- Pyruvate + Glycolaldehyde → 2-Dehydro-3-deoxy-L-pentonate in the cytosol. 2-dehydro-3-deoxy-L-pentonate glycolaldehyde-lyase (pyruvate-forming) (EC 4.1.2.18, 4.1.2.28), no gene assigned.
- 2-Dehydro-3-deoxy-L-pentonate → H2O + 2,5-Dioxopentanoate in the cytosol. 2-Dehydro-3-deoxy-L-arabinonate hydro-lyase (EC 4.2.1.141, 4.2.1.43), no gene assigned.

archaetidylinositol biosynthesis
- Inositol 3-phosphate + 5'-O-[({[(2S)-2,3-bis{[(3R,7R,11R)-3,7,11,15-tetramethylhexadecyl]oxy}propoxy]phosphinato}oxy)phosphinato]cytidine → CMP + H+ + (2S)-2,3-bis{[(3R,7R,11R)-3,7,11,15-tetramethylhexadecyl]oxy}propyl (1S,2R,3S,4S,5R,6R)-2,3,4,6-tetrahydroxy-5-(phosphonatooxy)cyclohexyl phosphate in the cytosol. rxn44994_c0 (EC 2.7.8.39), no gene assigned.
- H2O + (2S)-2,3-bis{[(3R,7R,11R)-3,7,11,15-tetramethylhexadecyl]oxy}propyl (1S,2R,3S,4S,5R,6R)-2,3,4,6-tetrahydroxy-5-(phosphonatooxy)cyclohexyl phosphate → Phosphate + 2,3-O-diphytanyl-sn-glycero-1-phospho-myo-inositol in the cytosol. rxn47256_c0, no gene assigned.